iMM904 (bheavner/yeast_models): Fatty Acid Degradation
Organism: Saccharomyces cerevisiae S288C
42 reactions and 7 genes.

1. acetyl CoA C acetyltransferase octanoyl CoA peroxisomal (ACACT4p), EC 2.3.1.16
   3 Oxodecanoyl CoA + CoA -> Acetyl CoA + Octanoyl CoA n C80CoA  (peroxisome)
   Genes: POT1 [YIL160C]

2. fatty acid oxidation octanoyl CoA peroxisomal (FAO80p)
   3 CoA + 3 H2O + 3 NAD+ + 3 O2 + Octanoyl CoA n C80CoA -> 4 Acetyl CoA + 3 H + 3 Hydrogen peroxide + 3 Nicotinamide adenine dinucleotide reduced  (peroxisome)
   Genes: FOX2 [YKR009C] and POT1 [YIL160C] and POX1 [YGL205W]

3. peroxisomal acyl CoA thioesterase (PTE9x)
   H2O + Octanoyl CoA n C80CoA -> CoA + H + octanoate n C80  (peroxisome)
   Genes: TES1 [YJR019C]

4. acetyl CoA C acyltransferase decanoyl CoA peroxisomal (ACACT5p), EC 2.3.1.16
   3 Oxododecanoyl CoA + CoA -> Acetyl CoA + Decanoyl CoA n C100CoA  (peroxisome)
   Genes: POT1 [YIL160C]

5. acyl CoA oxidase decanoyl CoA peroxisomal (ACOAO4p), EC 1.3.3.6
   Decanoyl CoA n C100CoA + O2 -> trans Dec 2 enoyl CoA + Hydrogen peroxide  (peroxisome)
   Genes: POX1 [YGL205W]

6. 3 hydroxyacyl CoA dehydratase 3 hydroxydecanoyl CoA peroxisomal (ECOAH4p), EC 4.2.1.17
   S 3 Hydroxydecanoyl CoA <-> trans Dec 2 enoyl CoA + H2O  (peroxisome)
   Genes: FOX2 [YKR009C]

7. peroxisomal acyl CoA thioesterase (PTE10x), EC 3.1.2.2
   Decanoyl CoA n C100CoA + H2O -> CoA + Decanoate n C100 + H  (peroxisome)
   Genes: TES1 [YJR019C]

8. acetyl CoA C acetyltransferase dodecanoyl peroxisomal (ACACT6p), EC 2.3.1.16
   3 Oxotetradecanoyl CoA + CoA -> Acetyl CoA + Dodecanoyl CoA n C120CoA  (peroxisome)
   Genes: POT1 [YIL160C]

9. acyl CoA oxidase dodecanoyl CoA peroxisomal (ACOAO5p), EC 1.3.3.6
   Dodecanoyl CoA n C120CoA + O2 -> trans Dodec 2 enoyl CoA + Hydrogen peroxide  (peroxisome)
   Genes: POX1 [YGL205W]

10. 3 hydroxyacyl CoA dehydratase 3 hydroxydodecanoyl CoA peroxisomal (ECOAH5p), EC 4.2.1.17
   S 3 Hydroxydodecanoyl CoA <-> trans Dodec 2 enoyl CoA + H2O  (peroxisome)
   Genes: FOX2 [YKR009C]

11. peroxisomal acyl CoA thioesterase (PTE11x), EC 3.1.2.2
   Dodecanoyl CoA n C120CoA + H2O -> CoA + Dodecanoate n C120 + H  (peroxisome)
   Genes: TES1 [YJR019C]

12. acetyl CoA acyltransferase tetradecanoyl CoA peroxisomal (ACACT7p), EC 2.3.1.16
   3 Oxohexadecanoyl CoA + CoA -> Acetyl CoA + Tetradecanoyl CoA n C140CoA  (peroxisome)
   Genes: POT1 [YIL160C]

13. acyl CpA oxidase tetradecanoyl CoA peroxisomal (ACOAO6p), EC 1.3.3.6
   O2 + Tetradecanoyl CoA n C140CoA -> Hydrogen peroxide + trans Tetradec 2 enoyl CoA  (peroxisome)
   Genes: POX1 [YGL205W]

14. 3 hydroxyacyl CoA dehydratase 3 hydroxytetradecanoyl CoA peroxisomal (ECOAH6p), EC 4.2.1.17
   S 3 Hydroxytetradecanoyl CoA <-> H2O + trans Tetradec 2 enoyl CoA  (peroxisome)
   Genes: FOX2 [YKR009C]

15. peroxisomal acyl CoA thioesterase (PTE7x), EC 3.1.2.2
   H2O + Tetradecanoyl CoA n C140CoA -> CoA + H + tetradecanoate n C140  (peroxisome)
   Genes: TES1 [YJR019C]

16. acetyl CoA acyltransferase hexadecanoyl CoA peroxisomal (ACACT8p), EC 2.3.1.16
   3 Oxooctadecanoyl CoA + CoA -> Acetyl CoA + Palmitoyl CoA n C160CoA  (peroxisome)
   Genes: POT1 [YIL160C]

17. acyl CoA oxidase hexadecanoyl CoA peroxisomal (ACOAO7p), EC 1.3.3.6
   O2 + Palmitoyl CoA n C160CoA -> Hydrogen peroxide + trans Hexadec 2 enoyl CoA  (peroxisome)
   Genes: POX1 [YGL205W]

18. 3 hydroxyacyl CoA dehydratase 3 hydroxyhexadecanoyl CoA peroxisomal (ECOAH7p), EC 4.2.1.17
   S 3 Hydroxyhexadecanoyl CoA <-> H2O + trans Hexadec 2 enoyl CoA  (peroxisome)
   Genes: FOX2 [YKR009C]

19. peroxisomal acyl CoA thioesterase (PTE2x), EC 3.1.2.2, 3.1.2.22
   H2O + Palmitoyl CoA n C160CoA -> CoA + H + Hexadecanoate n C160  (peroxisome)
   Genes: TES1 [YJR019C]

20. acyl CoA oxidase hexacanoyl CoA peroxisomal (ACOAO9p), EC 1.3.3.6
   Hexacosanoyl CoA n C260CoA + O2 -> Hydrogen peroxide + trans Hexacos 2 enoyl CoA  (peroxisome)
   Genes: POX1 [YGL205W]

21. 3 hydroxyacyl CoA dehydratase 3 hydroxyhexacosyl CoA peroxisomal (ECOAH11p), EC 4.2.1.17
   H2O + trans Hexacos 2 enoyl CoA <-> S 3 Hydroxyhexacosyl CoA  (peroxisome)
   Genes: FOX2 [YKR009C]

22. 3 hydroxyacyl CoA dehydrogenase 3 oxohexacosyl CoA peroxisomal (HACD10p), EC 1.1.1.35
   S 3 Hydroxyhexacosyl CoA + NAD+ <-> 3 Oxohexacosyl CoA + H + Nicotinamide adenine dinucleotide reduced  (peroxisome)
   Genes: FOX2 [YKR009C]

23. acetyl CoA acyltransferase tetracosanoyl CoA peroxisomal (ACACT9p), EC 2.3.1.16
   3 Oxohexacosyl CoA + CoA -> Acetyl CoA + tetracosanoyl CoA n C240CoA  (peroxisome)
   Genes: POT1 [YIL160C]

24. fatty acid oxidation tetradecansoyl CoA peroxisomal (FAO240p)
   3 CoA + 3 H2O + 3 NAD+ + 3 O2 + tetracosanoyl CoA n C240CoA -> 3 Acetyl CoA + 3 H + 3 Hydrogen peroxide + 3 Nicotinamide adenine dinucleotide reduced + Stearoyl CoA n C180CoA  (peroxisome)
   Genes: FOX2 [YKR009C] and POT1 [YIL160C] and POX1 [YGL205W]

25. acyl CoA oxidase octadecanoyl CoA peroxisomal (ACOAO8p), EC 1.3.3.6
   O2 + Stearoyl CoA n C180CoA -> Hydrogen peroxide + trans Octadec 2 enoyl CoA  (peroxisome)
   Genes: POX1 [YGL205W]

26. 3 hydroxyacyl CoA dehydratase 3 hydroxyoctadecanoyl CoA peroxisomal (ECOAH8p), EC 4.2.1.17
   S 3 Hydroxyoctadecanoyl CoA <-> H2O + trans Octadec 2 enoyl CoA  (peroxisome)
   Genes: FOX2 [YKR009C]

27. peroxisomal acyl CoA thioesterase (PTE8x), EC 3.1.2.2
   H2O + Stearoyl CoA n C180CoA -> CoA + H + octadecanoate n C180  (peroxisome)
   Genes: TES1 [YJR019C]

28. peroxisomal acyl CoA thioesterase (PTE12x)
   H2O + tetracosanoyl CoA n C240CoA -> CoA + H + tetracosanoate n C240  (peroxisome)
   Genes: TES1 [YJR019C]

29. fatty acid oxidation (FAO141p_even)
   6 CoA + 6 H2O + 6 NAD+ + Nicotinamide adenine dinucleotide phosphate reduced + 6 O2 + Tetradecenoyl CoA n C141CoA -> 7 Acetyl CoA + 5 H + 6 Hydrogen peroxide + 6 Nicotinamide adenine dinucleotide reduced + NADP+  (peroxisome)
   Genes: (ECI1 [YLR284C] and FOX2 [YKR009C] and POT1 [YIL160C] and POX1 [YGL205W] and SPS19 [YNL202W]) or (DCI1 [YOR180C] and FOX2 [YKR009C] and POT1 [YIL160C] and POX1 [YGL205W] and SPS19 [YNL202W]) or (DCI1 [YOR180C] and ECI1 [YLR284C] and FOX2 [YKR009C] and POT1 [YIL160C] and POX1 [YGL205W] and SPS19 [YNL202W])

30. Fatty acid oxidation (FAO141p_odd)
   6 CoA + 6 H2O + 6 NAD+ + 5 O2 + Tetradecenoyl CoA n C141CoA -> 7 Acetyl CoA + 6 H + 5 Hydrogen peroxide + 6 Nicotinamide adenine dinucleotide reduced  (peroxisome)
   Genes: (ECI1 [YLR284C] and FOX2 [YKR009C] and POT1 [YIL160C] and POX1 [YGL205W]) or (DCI1 [YOR180C] and FOX2 [YKR009C] and POT1 [YIL160C] and POX1 [YGL205W])

31. Fatty acid oxidation (FAO161p_even)
   7 CoA + 7 H2O + Hexadecenoyl CoA n C161CoA + 7 NAD+ + Nicotinamide adenine dinucleotide phosphate reduced + 7 O2 -> 8 Acetyl CoA + 6 H + 7 Hydrogen peroxide + 7 Nicotinamide adenine dinucleotide reduced + NADP+  (peroxisome)
   Genes: (ECI1 [YLR284C] and FOX2 [YKR009C] and POT1 [YIL160C] and POX1 [YGL205W] and SPS19 [YNL202W]) or (DCI1 [YOR180C] and FOX2 [YKR009C] and POT1 [YIL160C] and POX1 [YGL205W] and SPS19 [YNL202W]) or (DCI1 [YOR180C] and ECI1 [YLR284C] and FOX2 [YKR009C] and POT1 [YIL160C] and POX1 [YGL205W] and SPS19 [YNL202W])

32. Fatty acid oxidation (FAO161p_odd)
   7 CoA + 7 H2O + Hexadecenoyl CoA n C161CoA + 7 NAD+ + 6 O2 -> 8 Acetyl CoA + 7 H + 6 Hydrogen peroxide + 7 Nicotinamide adenine dinucleotide reduced  (peroxisome)
   Genes: (ECI1 [YLR284C] and FOX2 [YKR009C] and POT1 [YIL160C] and POX1 [YGL205W]) or (DCI1 [YOR180C] and FOX2 [YKR009C] and POT1 [YIL160C] and POX1 [YGL205W])

33. Fatty acid oxidation (FAO181p_even)
   8 CoA + 8 H2O + 8 NAD+ + Nicotinamide adenine dinucleotide phosphate reduced + 8 O2 + Octadecenoyl CoA n C181CoA -> 9 Acetyl CoA + 7 H + 8 Hydrogen peroxide + 8 Nicotinamide adenine dinucleotide reduced + NADP+  (peroxisome)
   Genes: (ECI1 [YLR284C] and FOX2 [YKR009C] and POT1 [YIL160C] and POX1 [YGL205W] and SPS19 [YNL202W]) or (DCI1 [YOR180C] and FOX2 [YKR009C] and POT1 [YIL160C] and POX1 [YGL205W] and SPS19 [YNL202W]) or (DCI1 [YOR180C] and ECI1 [YLR284C] and FOX2 [YKR009C] and POT1 [YIL160C] and POX1 [YGL205W] and SPS19 [YNL202W])

34. Fatty acid oxidation (FAO181p_odd)
   8 CoA + 8 H2O + 8 NAD+ + 7 O2 + Octadecenoyl CoA n C181CoA -> 9 Acetyl CoA + 8 H + 7 Hydrogen peroxide + 8 Nicotinamide adenine dinucleotide reduced  (peroxisome)
   Genes: (ECI1 [YLR284C] and FOX2 [YKR009C] and POT1 [YIL160C] and POX1 [YGL205W]) or (DCI1 [YOR180C] and FOX2 [YKR009C] and POT1 [YIL160C] and POX1 [YGL205W])

35. Fatty acid oxidation (FAO182p_eveneven)
   8 CoA + 8 H2O + 8 NAD+ + 2 Nicotinamide adenine dinucleotide phosphate reduced + 8 O2 + Octadecynoyl CoA n C182CoA -> 9 Acetyl CoA + 6 H + 8 Hydrogen peroxide + 8 Nicotinamide adenine dinucleotide reduced + 2 NADP+  (peroxisome)
   Genes: (DCI1 [YOR180C] and FOX2 [YKR009C] and POT1 [YIL160C] and POX1 [YGL205W] and SPS19 [YNL202W]) or (ECI1 [YLR284C] and FOX2 [YKR009C] and POT1 [YIL160C] and POX1 [YGL205W] and SPS19 [YNL202W]) or (DCI1 [YOR180C] and ECI1 [YLR284C] and FOX2 [YKR009C] and POT1 [YIL160C] and POX1 [YGL205W] and SPS19 [YNL202W])

36. Fatty acid oxidation (FAO182p_evenodd)
   8 CoA + 8 H2O + 8 NAD+ + Nicotinamide adenine dinucleotide phosphate reduced + 7 O2 + Octadecynoyl CoA n C182CoA -> 9 Acetyl CoA + 7 H + 7 Hydrogen peroxide + 8 Nicotinamide adenine dinucleotide reduced + NADP+  (peroxisome)
   Genes: (ECI1 [YLR284C] and FOX2 [YKR009C] and POT1 [YIL160C] and POX1 [YGL205W] and SPS19 [YNL202W]) or (DCI1 [YOR180C] and FOX2 [YKR009C] and POT1 [YIL160C] and POX1 [YGL205W] and SPS19 [YNL202W])

37. Fatty acid oxidation (FAO182p_oddodd)
   8 CoA + 8 H2O + 8 NAD+ + 6 O2 + Octadecynoyl CoA n C182CoA -> 9 Acetyl CoA + 8 H + 6 Hydrogen peroxide + 8 Nicotinamide adenine dinucleotide reduced  (peroxisome)
   Genes: (ECI1 [YLR284C] and FOX2 [YKR009C] and POT1 [YIL160C] and POX1 [YGL205W]) or (DCI1 [YOR180C] and FOX2 [YKR009C] and POT1 [YIL160C] and POX1 [YGL205W])

38. 3 hydroxyacyl CoA dehydrogenase 3 oxodecanoyl CoA peroxisomal (HACD4p), EC 1.1.1.35
   3 Oxodecanoyl CoA + H + Nicotinamide adenine dinucleotide reduced <-> S 3 Hydroxydecanoyl CoA + NAD+  (peroxisome)
   Genes: FOX2 [YKR009C]

39. 3 hydroxyacyl CoA dehydrogenase 3 oxodecanoyl CoA peroxisomal (HACD5p), EC 1.1.1.35
   3 Oxododecanoyl CoA + H + Nicotinamide adenine dinucleotide reduced <-> S 3 Hydroxydodecanoyl CoA + NAD+  (peroxisome)
   Genes: FOX2 [YKR009C]

40. 3 Hydroxyacyl CoA dehydrogenase 3 oxotetradecanoyl CoA peroxisomal (HACD6p), EC 1.1.1.35
   3 Oxotetradecanoyl CoA + H + Nicotinamide adenine dinucleotide reduced <-> S 3 Hydroxytetradecanoyl CoA + NAD+  (peroxisome)
   Genes: FOX2 [YKR009C]

41. 3 hydroxyacyl CoA dehydrogenase 3 oxohexadecanoyl CoA peroxisomal (HACD7p), EC 1.1.1.35
   3 Oxohexadecanoyl CoA + H + Nicotinamide adenine dinucleotide reduced <-> S 3 Hydroxyhexadecanoyl CoA + NAD+  (peroxisome)
   Genes: FOX2 [YKR009C]

42. 3 hydroxyacyl CoA dehydrogenase 3 oxooctadecanoyl CoA peroxisomal (HACD8p), EC 1.1.1.35
   3 Oxooctadecanoyl CoA + H + Nicotinamide adenine dinucleotide reduced <-> S 3 Hydroxyoctadecanoyl CoA + NAD+  (peroxisome)
   Genes: FOX2 [YKR009C]